One subsystem of Path2Models BMID000000140343, a genome-scale metabolic model of Haemophilus influenzae (strain PittGG): 10 reactions and 9 genes.
The model assigns no subsystems; reactions are grouped by the KEGG pathway of their KEGG reaction, so a group may be only a fragment of its pathway. Arrows are two-way because the pipeline did not curate directions.

1. UTP:alpha-D-glucose-1-phosphate uridylyltransferase, EC 2.7.7.9
   H(+) + diphosphate(3-) + UDP-D-glucose(2-) ⇌ H(+) + UTP (3-) + alpha-D-glucose 1-phosphate(2-)  (intracellular)
   Genes: CGSHiGG_07555

2. UDP-glucose:alpha-D-galactose-1-phosphate uridylyltransferase, EC 2.7.7.12
   alpha-D-galactose 1-phosphate(2-) + UDP-D-glucose(2-) ⇌ alpha-D-glucose 1-phosphate(2-) + UDP-alpha-D-galactose  (intracellular)
   Genes: CGSHiGG_07600 or MetaCyc_GJA4_1344_MONOMER or MetaCyc_GJA4_1346_MONOMER

3. UDP-glucose 4-epimerase, EC 5.1.3.2
   UDP-D-glucose(2-) ⇌ UDP-alpha-D-galactose  (intracellular)
   Genes: CGSHiGG_04565 or MetaCyc_GJA4_790_MONOMER

4. UTP:alpha-D-galactose-1-phosphate uridylyltransferase, EC 2.7.7.10
   H(+) + diphosphate(3-) + UDP-alpha-D-galactose ⇌ H(+) + UTP (3-) + alpha-D-galactose 1-phosphate(2-)  (intracellular)
   Genes: CGSHiGG_07600

5. ATP:D-galactose 1-phosphotransferase, EC 2.7.1.6
   H(+) + alpha-D-galactose 1-phosphate(2-) + ADP ⇌ ATP + D-galactopyranose  (intracellular)
   Genes: CGSHiGG_07595

6. UTP:D-Tagatose 6-phosphate 1-phosphotransferase, EC 2.7.1.11
   2 H(+) + D-tagatose 1,6-bisphosphate + UDP ⇌ UTP (3-) + D-tagatofuranose 6-phosphate(2-)  (intracellular)
   Genes: CGSHiGG_08485

7. ATP:D-tagatose-6-phosphate 1-phosphotransferase, EC 2.7.1.11, 2.7.1.144, 2.7.1.145, 2.7.1.56
   H(+) + D-tagatose 1,6-bisphosphate + ADP ⇌ ATP + D-tagatofuranose 6-phosphate(2-)  (intracellular)
   Genes: CGSHiGG_08485

8. CTP:D-Tagatose 6-phosphate 1-phosphotransferase, EC 2.7.1.11
   2 H(+) + D-tagatose 1,6-bisphosphate + CDP ⇌ CTP(3-) + D-tagatofuranose 6-phosphate(2-)  (intracellular)
   Genes: CGSHiGG_08485

9. ITP:D-Tagatose 6-phosphate 1-phosphotransferase, EC 2.7.1.11
   2 H(+) + D-tagatose 1,6-bisphosphate + IDP ⇌ ITP(3-) + D-tagatofuranose 6-phosphate(2-)  (intracellular)
   Genes: CGSHiGG_08485

10. N-acetyl-D-galactosamine 6-phosphate amidohydrolase, EC 3.5.1.25
   H2O + N-acetyl-D-galactosamine 6-phosphate ⇌ acetate + D-galactosamine 6-phosphate  (intracellular)
   Genes: MetaCyc_GJA4_560_MONOMER

Subsystem: Galactose metabolism